Lactobacillus paracasei subsp. paracasei 8700:2 (Tjmoutinho/Lactobacillus): Retinol metabolism
Organism: Lacticaseibacillus paracasei subsp. paracasei 8700:2
4 reactions and 3 genes.
The model file names no subsystems; reactions are grouped by the subsystem or pathway that their identifiers have in BiGG, VMH, KEGG or MetaCyc, so a group may be only a fragment of its pathway.

1. Palmitoyl-CoA:retinol O-acyltransferase (rxn01701_c), EC 2.3.1.76
   Palmitoyl-CoA + Retinol <=> CoA + Retinol palmitate  (cytosol)
   Genes: 537973_._8_._peg_._897

2. Acyl-CoA:retinol O-acyltransferase (rxn06160_c), EC 2.3.1.76
   Retinol + Acyl-CoA <=> CoA + H+ + Retinyl ester  (cytosol)
   Genes: 537973_._8_._peg_._897

3. Retinol:NAD+ oxidoreductase (rxn01530_c), EC 1.1.1.1, 1.1.1.105
   NAD + Retinol <=> NADH + H+ + Retinal  (cytosol)
   Genes: 537973_._8_._peg_._2223 or 537973_._8_._peg_._2705

4. Palmitoyl-CoA:retinol O-acyltransferase (rxn11892_c), EC 2.3.1.76
   Palmitoyl-CoA + 11-cis-Retinol <=> CoA + 11-cis-Retinyl palmitate  (cytosol)
   Genes: 537973_._8_._peg_._897